One subsystem of AGORA2 Escherichia coli B41, a genome-scale metabolic model of Escherichia coli B41, version 2.01: 34 reactions and 38 genes.

1. 3-hydroxycinnamate hydroxylase, EC 1.14.13.-
   3-hydroxycinnamic acid + H+ + NADH + O2 → 2,3-dihydroxicinnamic acid + H2O + NAD+  (cytosol)
   Genes: ECB41_RS05305

2. 2,3-dihydroxycinnamate 1,2-dioxygenase, EC 1.13.11.16
   2,3-dihydroxicinnamic acid + O2 → H+ + 2-hydroxy-6-ketononatrienedioate  (cytosol)
   Genes: ECB41_RS05300

3. 2-hydroxy-6-ketononotrienedioate hydrolase, EC 3.7.1.14
   H2O + 2-hydroxy-6-ketononatrienedioate → Fumarate + H+ + 2-Oxopent-4-enoate  (cytosol)
   Genes: ECB41_RS05295

4. 2-oxopent-4-enoate hydratase, EC 4.2.1.80
   H2O + 2-Oxopent-4-enoate → 4-Hydroxy-2-oxopentanoate  (cytosol)
   Genes: ECB41_RS05290 or WP_000160710.1

5. 4-hydroxy-2-oxopentanoate aldolase, EC 4.1.3.39
   4-Hydroxy-2-oxopentanoate → Acetaldehyde + Pyruvate  (cytosol)
   Genes: (ECB41_RS05280 or WP_001013499.1) or (ECB41_RS05280 or WP_001013499.1)

6. 3-(3-hydroxy-phenyl)propionate hydroxylase, EC 1.14.13.-
   3-(3-hydroxy-phenyl)propionate + H+ + NADH + O2 → 3-(2,3-Dihydroxyphenyl)propanoate + H2O + NAD+  (cytosol)
   Genes: ECB41_RS05305

7. 2,3-dihydroxypheylpropionate 1,2-dioxygenase, EC 1.13.11.16
   3-(2,3-Dihydroxyphenyl)propanoate + O2 → H+ + 2-Hydroxy-6-oxonona-2,4-diene-1,9-dioate  (cytosol)
   Genes: ECB41_RS05300

8. 2-hydroxy-6-ketonona-2,4-dienedioic acid hydrolase, EC 3.7.1.-
   H2O + 2-Hydroxy-6-oxonona-2,4-diene-1,9-dioate → H+ + 2-Oxopent-4-enoate + Succinate  (cytosol)
   Genes: ECB41_RS05295

9. Cinnamate dioxygenase, EC 1.14.12.19, 1.14.12.-
   trans-Cinnamate + H+ + NADH + O2 → cis-3-(3-carboxyethenyl)-3,5-cyclohexadiene-1,2-diol + NAD+  (cytosol)
   Genes: ECB41_RS12165 or ECB41_RS12160

10. 2,3-dihydroxycinnamate dehydrogenase, EC 1.3.1.87
   cis-3-(3-carboxyethenyl)-3,5-cyclohexadiene-1,2-diol + NAD+ → 2,3-dihydroxicinnamic acid + H+ + NADH  (cytosol)
   Genes: ECB41_RS12150

11. 3-deoxy-D-arabino-heptulosonate 7-phosphate synthetase, EC 4.1.2.15
   D-Erythrose 4-phosphate + H2O + Phosphoenolpyruvate → 2-Dehydro-3-deoxy-D-arabino-heptonate 7-phosphate + phosphate  (cytosol)
   Genes: (ECB41_RS11860 or ECB41_RS21715 or ECB41_RS16305) and unknown genes

12. 3-dehydroquinate synthase, EC 4.2.3.4
   2-Dehydro-3-deoxy-D-arabino-heptonate 7-phosphate → 3-Dehydroquinate + phosphate  (cytosol)
   Genes: ECB41_RS07690 or WP_000439848.1

13. 3-dehydroquinate dehydratase, irreversible, EC 4.2.1.10
   3-Dehydroquinate → 3-Dehydroshikimate + H2O  (cytosol)
   Genes: ECB41_RS16365

14. shikimate dehydrogenase, EC 1.1.1.25
   3-Dehydroshikimate + H+ + NADPH ⇌ NADP+ + Shikimate  (cytosol)
   Genes: ECB41_RS08225 or ECB41_RS16370 or WP_000451243.1 or WP_000383468.1

15. shikimate:NAD+ 3-oxidoreductase
   NAD+ + Shikimate ⇌ 3-Dehydroshikimate + H+ + NADH  (cytosol)
   Genes: WP_000383468.1

16. shikimate kinase, EC 2.7.1.71
   ATP + Shikimate → ADP + H+ + Shikimate 5-phosphate  (cytosol)
   Genes: 869694.4.3297_1.peg

17. 3-phosphoshikimate 1-carboxyvinyltransferase, EC 2.5.1.19
   Phosphoenolpyruvate + Shikimate 5-phosphate ⇌ 5-O-(1-Carboxyvinyl)-3-phosphoshikimate + phosphate  (cytosol)
   Genes: 869694.4.476_6.peg

18. chorismate synthase, EC 4.2.3.5
   5-O-(1-Carboxyvinyl)-3-phosphoshikimate → chorismate + phosphate  (cytosol)
   Genes: 869694.4.2097.peg

19. chorismate mutase, EC 5.4.99.5
   chorismate → Prephenate  (cytosol)
   Genes: 869694.4.2397_10_13.peg or 869694.4.2398_10_23.peg or 869694.4.3929_10.peg

20. L-arogenate aminotransferase
   L-Arogenate + 2-Oxoglutarate ⇌ L-glutamate + Prephenate  (cytosol)
   Genes: ECB41_RS09225 or WP_001375279.1

21. Phenylalanine Transaminase, EC 2.6.1.1, 2.6.1.42, 2.6.1.5, 2.6.1.57, 2.6.1.58, 2.6.1.9
   2-Oxoglutarate + L-phenylalanine ⇌ L-glutamate + keto-phenylpyruvate  (cytosol)
   Genes: 869694.4.1788_20.peg or 869694.4.4391_16.peg or 869694.4.496_21.peg

22. Phenylpyruvate:Oxygen Oxidoreductase (Hydroxylating, Decarboxylating), EC 1.13.11.27
   O2 + keto-phenylpyruvate → 2-Hydroxyphenylacetate + CO2  (cytosol)
   Genes: ECB41_RS01700 or ECB41_RS01700

23. L-arogenate:2-oxoglutarate aminotransferase, EC 2.6.1.57
   L-Arogenate + Oxaloacetate ⇌ L-aspartate + Prephenate  (cytosol)
   Genes: 869694.4.1788_20.peg or 869694.4.4391_16.peg or 869694.4.496_21.peg

24. prephenate dehydratase, EC 4.2.1.51
   H+ + Prephenate → CO2 + H2O + keto-phenylpyruvate  (cytosol)
   Genes: 869694.4.2397_10_13.peg

25. L-quinate:NADP+ 3-oxidoreductase
   NADP+ + Quinate ⇌ 3-Dehydroquinate + H+ + NADPH  (cytosol)
   Genes: WP_000383468.1

26. Quinate:NAD+ 5-oxidoreductase
   NAD+ + Quinate ⇌ 3-Dehydroquinate + H+ + NADH  (cytosol)
   Genes: WP_000383468.1

27. Melilotate 3-monooxygenase, EC 1.14.13.4
   H+ + Melilotate + NADH + O2 → 3-(2,3-Dihydroxyphenyl)propanoate + H2O + NAD+  (cytosol)
   Genes: ECB41_RS05305

28. L-Phenylalanine Carboxy-Lyase, EC 4.1.1.28, 4.1.1.53
   H+ + L-phenylalanine → CO2 + 2-phenylethanamine  (cytosol)
   Genes: ECB41_RS02980 or WP_001005586.1

29. Phenylpropanoate Dioxygenase, EC 1.14.12.19
   H+ + NADH + O2 + Phenylpropanoate → cis-3-(3-carboxyethyl)-3,5-cyclohexadiene-1,2-diol + NAD+  (cytosol)
   Genes: ECB41_RS12165 or ECB41_RS12160 or (ECB41_RS12145 and ECB41_RS12155)

30. 2,3-dihydroxyphenylpropionate dehydrogenase, EC 1.3.1.87
   cis-3-(3-carboxyethyl)-3,5-cyclohexadiene-1,2-diol + NAD+ → 3-(2,3-Dihydroxyphenyl)propanoate + H+ + NADH  (cytosol)
   Genes: ECB41_RS12150

31. Phenylacetaldehyde:NAD+ Oxidoreductase Phenylalanine Metabolism Styrene Degradation, EC 1.2.1.5
   H2O + NAD+ + phenylacetaldehyde → 2 H+ + NADH + phenylacetate  (cytosol)
   Genes: ECB41_RS18650

32. Phenylacetate Coenzyme A Ligase, EC 6.2.1.30
   ATP + CoA + phenylacetate → AMP + phenylacetyl-CoA(4-) + Diphosphate  (cytosol)
   Genes: ECB41_RS18585

33. predicted multicomponent oxygenase/reductase subunit for phenylacetic acid degradation, EC 1.14.13.149
   H2O + O2 + phenylacetyl-CoA(4-) → cis-dihydrodiol derivative of phenylacetyl-CoA  (cytosol)

34. Beta-ketoadipyl-CoA thiolase, EC 2.3.1.16
   CoA + cis-dihydrodiol derivative of phenylacetyl-CoA + H2O → Acetyl-CoA + 3-hydroxyadipyl-CoA  (cytosol)

Genes: ECB41_RS05305, 869694.4.2397_10_13.peg, 869694.4.2398_10_23.peg, 869694.4.3929_10.peg, 869694.4.2097.peg, ECB41_RS12165, ECB41_RS12160, ECB41_RS11860, ECB41_RS21715, ECB41_RS16305, ECB41_RS12150, ECB41_RS05300, ECB41_RS07690, WP_000439848.1, ECB41_RS16365, ECB41_RS05295, ECB41_RS05280, WP_001013499.1, ECB41_RS09225, WP_001375279.1, 869694.4.1788_20.peg, 869694.4.4391_16.peg, 869694.4.496_21.peg, ECB41_RS05290, WP_000160710.1, ECB41_RS18585, ECB41_RS02980, WP_001005586.1, ECB41_RS01700, ECB41_RS12145, ECB41_RS12155, 869694.4.476_6.peg, WP_000383468.1, ECB41_RS08225, ECB41_RS16370, WP_000451243.1, 869694.4.3297_1.peg, ECB41_RS18650

Subsystem: Phenylalanine metabolism